Generated by homology with MetaCyc database (JunGeng/Microbiota-D3), a genome-scale metabolic model of Holdemania filiformis DSM 12042: subsystems with one or two reactions (part 1 of 4)

L-lactaldehyde degradation (anaerobic)
1. L-1,2-propanediol oxidoreductase;L-lactaldehyde reductase, EC 1.1.1.77
   NAD+ + (S)-propane-1,2-diol ⇌ (S)-lactaldehyde + NADH + H+  (system)
   Genes: WP_006058684.1

pyruvate fermentation to lactate
1. L-lactate dehydrogenase, EC 1.1.1.27
   (S)-lactate + NAD+ ⇌ NADH + H+ + pyruvate  (system)
   Genes: WP_006061224.1

butanol and isobutanol biosynthesis (engineered)
1. butanol dehydrogenase;butyraldehyde reductase
   butan-1-ol + NAD+ ⇌ butan-1-al + NADH + H+  (system)
   Genes: WP_006057487.1 or WP_006059459.1

pyruvate fermentation to butanol II (engineered)
1. butanol dehydrogenase;butyraldehyde reductase
   butan-1-ol + NAD+ ⇌ butan-1-al + NADH + H+  (system)
   Genes: WP_006057487.1 or WP_006059459.1
2. butanal dehydrogenase, EC 1.2.1.57
   butan-1-al + coenzyme A + NAD(P)+ ⇌ butanoyl-CoA + NADH-P-OR-NOP + H+  (system)
   Genes: WP_006057487.1

L-glutamate degradation V (via hydroxyglutarate)
1. 2-oxoglutarate reductase;2-oxoglutarate reductase ((R)-2-hydroxyglutarate-forming), EC 1.1.1.399
   NAD+ + (R)-2-hydroxyglutarate ⇌ 2-oxoglutarate + NADH + H+  (system)
   Genes: WP_006059763.1
2. acetate-CoA ligase (ADP-forming), EC 6.2.1.13
   acetate + ATP + coenzyme A ⇌ acetyl-CoA + ADP + phosphate  (system)
   Genes: WP_006059197.1

D-glucosaminate degradation
1. 2-dehydro-3-deoxy-D-gluconate-6-phosphate aldolase;2-keto-3-deoxygluconate 6-phosphate aldolase;2-dehydro-3-deoxy-phosphogluconate aldolase;2-dehydro-3-deoxy-D-gluconate-6-phosphate D-glyceraldehyde-3-phosphate-lyase (pyruvate-forming), EC 4.1.2.55, 4.1.2.14
   2-dehydro-3-deoxy-D-gluconate 6-phosphate → D-glyceraldehyde 3-phosphate + pyruvate  (system)
   Genes: WP_039863543.1
2. D-glucosaminate PTS permease, EC 2.7.1.203
   2-amino-2-deoxy-D-gluconate + Hpr-pi-phospho-L-histidines → 2-amino-2-deoxy-D-gluconate 6-phosphate + -His-  (system)
   Genes: WP_006057244.1 or WP_006057293.1 or WP_006057346.1 or WP_006057459.1 or WP_006057817.1 or WP_006058026.1 or WP_006059329.1 or WP_039863596.1 or WP_039863985.1 or WP_083787554.1
   Evidence: PMID 23836865

Entner-Doudoroff shunt
1. 2-dehydro-3-deoxy-D-gluconate-6-phosphate aldolase;2-keto-3-deoxygluconate 6-phosphate aldolase;2-dehydro-3-deoxy-phosphogluconate aldolase;2-dehydro-3-deoxy-D-gluconate-6-phosphate D-glyceraldehyde-3-phosphate-lyase (pyruvate-forming), EC 4.1.2.55, 4.1.2.14
   2-dehydro-3-deoxy-D-gluconate 6-phosphate → D-glyceraldehyde 3-phosphate + pyruvate  (system)
   Genes: WP_039863543.1

L-glutamine biosynthesis III
1. isocitrate dehydrogenase;NAD+-dependent isocitrate dehydrogenase, EC 1.1.1.286, 1.1.1.41
   NAD+ + D-threo-isocitrate → 2-oxoglutarate + CO2 + NADH  (system)
   Genes: WP_006060509.1
2. citrate synthase, EC 2.3.3.16, 2.3.3.1
   acetyl-CoA + oxaloacetate + H2O → citrate + coenzyme A + H+  (system)
   Genes: WP_006060362.1

adenosine nucleotides degradation I
1. IMP dehydrogenase;inosine-5'-monophosphate dehydrogenase;inosine 5'-monophosphate dehydrogenase, EC 1.1.1.205
   IMP + NAD+ + H2O ⇌ NADH + H+ + XMP  (system)
   Genes: WP_006060786.1

inosine 5'-phosphate degradation
1. IMP dehydrogenase;inosine-5'-monophosphate dehydrogenase;inosine 5'-monophosphate dehydrogenase, EC 1.1.1.205
   IMP + NAD+ + H2O ⇌ NADH + H+ + XMP  (system)
   Genes: WP_006060786.1

adenine and adenosine salvage III
1. hypoxanthine phosphoribosyltransferase, EC 2.4.2.8
   hypoxanthine + 5-phospho-alpha-D-ribose 1-diphosphate → IMP + diphosphate  (system)
   Genes: WP_006057926.1
2. adenosine deaminase, EC 3.5.4.4
   adenosine + H+ + H2O → ammonium + inosine  (system)
   Genes: WP_039865418.1

[2Fe-2S] iron-sulfur cluster biosynthesis
1. cysteine desulfurase;L-cysteine desulfurase, EC 2.8.1.7
   L-cysteine + -Cys- → L-alanine + 3-disulfanylalanine residue  (system)
   Genes: WP_006059075.1

L-methionine biosynthesis II (plants)
1. homoserine kinase, EC 2.7.1.39
   ATP + L-homoserine → ADP + O-phospho-L-homoserine + H+  (system)
   Genes: WP_006060702.1
2. 2-iminopropanoate deaminase, EC 3.5.99.10
   2-iminopropanoate + H2O → ammonium + pyruvate  (system)
   Genes: WP_006058241.1 or WP_006060666.1

L-threonine biosynthesis
1. homoserine kinase, EC 2.7.1.39
   ATP + L-homoserine → ADP + O-phospho-L-homoserine + H+  (system)
   Genes: WP_006060702.1
2. threonine synthase, EC 4.2.3.1
   O-phospho-L-homoserine + H2O → phosphate + L-threonine  (system)
   Genes: WP_006060703.1

tetrahydromethanopterin biosynthesis
1. 4-(beta-D-ribofuranosyl)-N-succinylaminobenzene 5'-phosphate lyase
   4-(beta-D-ribofuranosyl)-N-succinylaminobenzene 5'-phosphate → 4-(beta-D-ribofuranosyl)aminobenzene-5'-phosphate + fumarate  (system)
   Genes: WP_039865099.1

3,8-divinyl-chlorophyllide a biosynthesis II (anaerobic)
1. coproporphyrinogen dehydrogenase;coproporphyrinogen III dehydrogenase, EC 1.3.98.3
   coproporphyrinogen III + 2 S-Adenosyl-L-methionine → 2 CO2 + 2 5'-deoxyadenosine + 2 L-methionine + protoporphyrinogen IX  (system)
   Genes: WP_006060238.1

heme b biosynthesis II (anaerobic)
1. coproporphyrinogen dehydrogenase;coproporphyrinogen III dehydrogenase, EC 1.3.98.3
   coproporphyrinogen III + 2 S-Adenosyl-L-methionine → 2 CO2 + 2 5'-deoxyadenosine + 2 L-methionine + protoporphyrinogen IX  (system)
   Genes: WP_006060238.1

guanine and guanosine salvage
1. guanine phosphoribosyltransferase, EC 2.4.2.8
   guanine + 5-phospho-alpha-D-ribose 1-diphosphate → GMP + diphosphate  (system)
   Genes: WP_006057926.1

guanine and guanosine salvage II
1. guanine phosphoribosyltransferase, EC 2.4.2.8
   guanine + 5-phospho-alpha-D-ribose 1-diphosphate → GMP + diphosphate  (system)
   Genes: WP_006057926.1

tRNA-uridine 2-thiolation (yeast mitochondria)
1. 5-carboxymethylaminomethyluridineuridine-[tRNA] synthase;5-carboxymethylaminomethyluridine-tRNA synthase
   an oxidized electron carrier + glycine + GTP + (-)CH2H4folate + H2O + a tRNA uridine34 → DIHYDROFOLATE-GLU-N + A(H2) + GDP + 2 H+ + phosphate + 5-carbo-me-ami-me-ur-34-tRNALeu  (system)
   Genes: WP_006058153.1
2. cysteine desulfurase;L-cysteine:[protein cysteine] sulfurtransferase
   L-cysteine + -Cys- → L-alanine + C15812  (system)
   Genes: WP_006059075.1

purine deoxyribonucleosides salvage
1. dGMP kinase;deoxyguanylate kinase, EC 2.7.4.13, 2.7.4.12
   ATP + dGMP ⇌ ADP + dGDP  (system)
   Genes: WP_039865062.1
2. dGDP kinase, EC 2.7.4.6
   ATP + dGDP → ADP + dGTP  (system)
   Genes: WP_006058585.1

methylglyoxal degradation I
1. S-lactoylglutathione hydrolase;glyoxalase II (cytoplasmic);hydroxyacylglutathione hydrolase, EC 3.1.2.6
   (R)-S-lactoylglutathione + H2O → (R)-lactate + glutathione + H+  (system)
   Genes: WP_006060293.1

folate polyglutamylation
1. serine hydroxymethyltransferase;5,10-methylenetetrahydrofolate:glycine hydroxymethyltransferase, EC 2.1.2.1
   L-serine + H4PteGlun ⇌ glycine + (-)CH2H4folate + H2O  (system)
   Genes: WP_006058008.1
2. formate--tetrahydrofolate ligase;formate:tetrahydrofolate ligase;formyltetrahydrofolate synthetase;formate:tetrahydropteroylpolyglutamate ligase;formate-tetrahydrofolate ligase, EC 6.3.4.3
   ATP + formate + H4PteGlun ⇌ ADP + FORMYL-THF-GLU-N + phosphate  (system)
   Genes: WP_039863854.1

glycine betaine degradation I
1. serine hydroxymethyltransferase;5,10-methylenetetrahydrofolate:glycine hydroxymethyltransferase, EC 2.1.2.1
   L-serine + H4PteGlun ⇌ glycine + (-)CH2H4folate + H2O  (system)
   Genes: WP_006058008.1
2. 2-iminopropanoate deaminase, EC 3.5.99.10
   2-iminopropanoate + H2O → ammonium + pyruvate  (system)
   Genes: WP_006058241.1 or WP_006060666.1

glycine betaine degradation II (mammalian)
1. serine hydroxymethyltransferase;5,10-methylenetetrahydrofolate:glycine hydroxymethyltransferase, EC 2.1.2.1
   L-serine + H4PteGlun ⇌ glycine + (-)CH2H4folate + H2O  (system)
   Genes: WP_006058008.1

glycine biosynthesis I
1. serine hydroxymethyltransferase;5,10-methylenetetrahydrofolate:glycine hydroxymethyltransferase, EC 2.1.2.1
   L-serine + H4PteGlun ⇌ glycine + (-)CH2H4folate + H2O  (system)
   Genes: WP_006058008.1

chitobiose degradation
1. chitin disaccharide deacetylase, EC 3.5.1.105
   N,N'-diacetylchitobiose 6'-phosphate + H2O → acetate + N-monoacetylchitobiose 6'-phosphate  (system)
   Genes: WP_006057857.1
2. monoacetylchitobiose-6-phosphate hydrolase, EC 3.2.1.86
   N-monoacetylchitobiose 6'-phosphate + H2O → GLUM + N-Acetyl-D-glucosamine 6-phosphate  (system)
   Genes: WP_006060029.1 or WP_006061162.1

glycolate and glyoxylate degradation I
1. glycolate dehydrogenase;glycolate oxidase, EC 1.1.99.14
   an oxidized electron carrier + glycolate → A(H2) + glyoxylate  (system)
   Genes: WP_006061138.1
2. glycerate 2-kinase, EC 2.7.1.165
   ATP + (R)-glycerate → 2-phospho-D-glycerate + ADP + H+  (system)
   Genes: WP_006057702.1 or WP_006058434.1

glycolate and glyoxylate degradation II
1. glycolate dehydrogenase;glycolate oxidase, EC 1.1.99.14
   an oxidized electron carrier + glycolate → A(H2) + glyoxylate  (system)
   Genes: WP_006061138.1

glycolate and glyoxylate degradation III
1. glycolate dehydrogenase;glycolate oxidase, EC 1.1.99.14
   an oxidized electron carrier + glycolate → A(H2) + glyoxylate  (system)
   Genes: WP_006061138.1

muropeptide degradation
1. alanylglutamate dipeptidase, EC 3.4.13.18
   L-alanyl-L-glutamate + H2O → L-glutamate + L-alanine  (system)
   Genes: WP_006059207.1

glycerol degradation I
1. glycerol kinase, EC 2.7.1.30
   ATP + glycerol ⇌ ADP + sn-glycerol 3-phosphate + H+  (system)
   Genes: WP_006060539.1

glycerol degradation II
1. glycerol dehydrogenase, EC 1.1.1.6
   glycerol + NAD+ ⇌ dihydroxyacetone + NADH + H+  (system)
   Genes: WP_006058695.1

glycerol degradation V
1. glycerol dehydrogenase, EC 1.1.1.6
   glycerol + NAD+ ⇌ dihydroxyacetone + NADH + H+  (system)
   Genes: WP_006058695.1

CDP-diacylglycerol biosynthesis I
1. glycerol-3-phosphate dehydrogenase, EC 1.1.1.94
   glycerone phosphate + NADH-P-OR-NOP + H+ → sn-glycerol 3-phosphate + NAD(P)+  (system)
   Genes: WP_006060310.1
2. phosphatidate cytidylyltransferase;CTP:phosphatidate cytidyltransferase;CDP-diacylglycerol synthase, EC 2.7.7.41
   CTP + 1-acyl-2-hexadecenoyl-sn-glycero-3-phosphate + H+ → CDP-DAG + diphosphate  (system)
   Genes: WP_006060157.1

CDP-diacylglycerol biosynthesis II
1. glycerol-3-phosphate dehydrogenase, EC 1.1.1.94
   glycerone phosphate + NADH-P-OR-NOP + H+ → sn-glycerol 3-phosphate + NAD(P)+  (system)
   Genes: WP_006060310.1
2. phosphatidate cytidylyltransferase;CTP:phosphatidate cytidyltransferase;CDP-diacylglycerol synthase, EC 2.7.7.41
   CTP + 1-acyl-2-hexadecenoyl-sn-glycero-3-phosphate + H+ → CDP-DAG + diphosphate  (system)
   Genes: WP_006060157.1

L-glutamate biosynthesis III
1. glutamate dehydrogenase 1 (NADP-dependent);glutamate dehydrogenase 2 (NADP-dependent);glutamate dehydrogenase (NADP-dependent);L-glutamate:NADP+ oxidoreductase (deaminating), EC 1.4.1.4
   L-glutamate + NADP+ + H2O ⇌ 2-oxoglutarate + ammonium + NADPH + H+  (system)
   Genes: WP_039863547.1

nitrate reduction V (assimilatory)
1. glutamate dehydrogenase 1 (NADP-dependent);glutamate dehydrogenase 2 (NADP-dependent);glutamate dehydrogenase (NADP-dependent);L-glutamate:NADP+ oxidoreductase (deaminating), EC 1.4.1.4
   L-glutamate + NADP+ + H2O ⇌ 2-oxoglutarate + ammonium + NADPH + H+  (system)
   Genes: WP_039863547.1

nitrate reduction VI (assimilatory)
1. glutamate dehydrogenase 1 (NADP-dependent);glutamate dehydrogenase 2 (NADP-dependent);glutamate dehydrogenase (NADP-dependent);L-glutamate:NADP+ oxidoreductase (deaminating), EC 1.4.1.4
   L-glutamate + NADP+ + H2O ⇌ 2-oxoglutarate + ammonium + NADPH + H+  (system)
   Genes: WP_039863547.1

beta-D-glucuronide and D-glucuronate degradation
1. D-glucuronate isomerase, EC 5.3.1.12
   aldehydo-D-glucuronate ⇌ (2S,3S,4S)-2,3,4,6-tetrahydroxy-5-oxohexanoate  (system)
   Genes: WP_039865083.1

N-acetylglucosamine degradation I
1. glucosamine 6-phosphate isomerase;glucosamine-6-phosphate deaminase, EC 3.5.99.6
   alpha-D-glucosamine 6-phosphate + H2O ⇌ ammonium + beta-D-fructofuranose 6-phosphate  (system)
   Genes: WP_006058610.1 or WP_039864611.1
2. N-acetylglucosamine-6-phosphate deacetylase, EC 3.5.1.25
   N-Acetyl-D-glucosamine 6-phosphate + H2O → acetate + D-Glucosamine phosphate  (system)
   Genes: WP_006057503.1 or WP_006057504.1 or WP_006057854.1 or WP_006058605.1 or WP_006058607.1 or WP_006059438.1 or WP_006059802.1 or WP_006059817.1 or WP_006060319.1 or WP_006060328.1 or WP_006061012.1 or WP_039865050.1 or WP_083787543.1

chitin degradation I (archaea)
1. glucosamine 6-phosphate isomerase;glucosamine-6-phosphate deaminase, EC 3.5.99.6
   alpha-D-glucosamine 6-phosphate + H2O ⇌ ammonium + beta-D-fructofuranose 6-phosphate  (system)
   Genes: WP_006058610.1 or WP_039864611.1
2. 2-acetamido-4-O-(2-amino-2-deoxy-beta-D-glucopyranosyl)-2-deoxy-D-glucose exo-beta-D-glucosaminidase
   beta-D-glucosaminyl-(1rarr4)-N-acetyl-D-glucosamine + H2O → GLUM + N-Acetyl-D-glucosamine  (system)
   Genes: WP_006057474.1
   Evidence: PMID 12923090

chitin derivatives degradation
1. glucosamine 6-phosphate isomerase;glucosamine-6-phosphate deaminase, EC 3.5.99.6
   alpha-D-glucosamine 6-phosphate + H2O ⇌ ammonium + beta-D-fructofuranose 6-phosphate  (system)
   Genes: WP_006058610.1 or WP_039864611.1
2. N-acetylglucosamine-6-phosphate deacetylase, EC 3.5.1.25
   N-Acetyl-D-glucosamine 6-phosphate + H2O → acetate + D-Glucosamine phosphate  (system)
   Genes: WP_006057503.1 or WP_006057504.1 or WP_006057854.1 or WP_006058605.1 or WP_006058607.1 or WP_006059438.1 or WP_006059802.1 or WP_006059817.1 or WP_006060319.1 or WP_006060328.1 or WP_006061012.1 or WP_039865050.1 or WP_083787543.1

GDP-glucose biosynthesis
1. glucokinase;alpha-D-glucopyranose 6-kinase;ATP:D-glucose 6-phosphotransferase;hexokinase, EC 2.7.1.1, 2.7.1.2
   ATP + D-Glucose → ADP + D-glucose-6-phosphate + H+  (system)
   Genes: WP_006058866.1
2. phosphoglucomutase;alpha-phosphoglucomutase, EC 5.4.2.2
   alpha-D-glucopyranose 1-phosphate ⇌ D-glucose-6-phosphate  (system)
   Genes: WP_006057572.1

glucose and glucose-1-phosphate degradation
1. glucokinase;alpha-D-glucopyranose 6-kinase;ATP:D-glucose 6-phosphotransferase;hexokinase, EC 2.7.1.1, 2.7.1.2
   ATP + D-Glucose → ADP + D-glucose-6-phosphate + H+  (system)
   Genes: WP_006058866.1
2. phosphoglucomutase;alpha-phosphoglucomutase, EC 5.4.2.2
   alpha-D-glucopyranose 1-phosphate ⇌ D-glucose-6-phosphate  (system)
   Genes: WP_006057572.1

glycogen degradation I
1. glucokinase;alpha-D-glucopyranose 6-kinase;ATP:D-glucose 6-phosphotransferase;hexokinase, EC 2.7.1.1, 2.7.1.2
   ATP + D-Glucose → ADP + D-glucose-6-phosphate + H+  (system)
   Genes: WP_006058866.1
2. phosphoglucomutase;alpha-phosphoglucomutase, EC 5.4.2.2
   alpha-D-glucopyranose 1-phosphate ⇌ D-glucose-6-phosphate  (system)
   Genes: WP_006057572.1

trehalose degradation I (low osmolarity)
1. trehalose-6-phosphate hydrolase, EC 3.2.1.93
   alpha,alpha-trehalose 6-phosphate + H2O → D-glucose-6-phosphate + D-Glucose  (system)
   Genes: WP_006057509.1 or WP_006061322.1
2. glucokinase;alpha-D-glucopyranose 6-kinase;ATP:D-glucose 6-phosphotransferase;hexokinase, EC 2.7.1.1, 2.7.1.2
   ATP + D-Glucose → ADP + D-glucose-6-phosphate + H+  (system)
   Genes: WP_006058866.1

trehalose degradation II (cytosolic)
1. glucokinase;alpha-D-glucopyranose 6-kinase;ATP:D-glucose 6-phosphotransferase;hexokinase, EC 2.7.1.1, 2.7.1.2
   ATP + D-Glucose → ADP + D-glucose-6-phosphate + H+  (system)
   Genes: WP_006058866.1

trehalose degradation IV
1. glucokinase;alpha-D-glucopyranose 6-kinase;ATP:D-glucose 6-phosphotransferase;hexokinase, EC 2.7.1.1, 2.7.1.2
   ATP + D-Glucose → ADP + D-glucose-6-phosphate + H+  (system)
   Genes: WP_006058866.1

trehalose degradation V
1. glucokinase;alpha-D-glucopyranose 6-kinase;ATP:D-glucose 6-phosphotransferase;hexokinase, EC 2.7.1.1, 2.7.1.2
   ATP + D-Glucose → ADP + D-glucose-6-phosphate + H+  (system)
   Genes: WP_006058866.1
2. phosphoglucomutase;alpha-phosphoglucomutase, EC 5.4.2.2
   alpha-D-glucopyranose 1-phosphate ⇌ D-glucose-6-phosphate  (system)
   Genes: WP_006057572.1

glycogen biosynthesis I (from ADP-D-Glucose)
1. ADP-glucose pyrophosphorylase;glucose 1-phosphate adenylyltransferase;glucose-1-phosphate adenylyltransferase, EC 2.7.7.27
   ATP + alpha-D-glucopyranose 1-phosphate + H+ → ADP-alpha-D-glucose + diphosphate  (system)
   Genes: WP_039863674.1
2. phosphoglucomutase;alpha-phosphoglucomutase, EC 5.4.2.2
   alpha-D-glucopyranose 1-phosphate ⇌ D-glucose-6-phosphate  (system)
   Genes: WP_006057572.1

Escherichia coli serotype O86 O-antigen biosynthesis
1. undecaprenyl-phosphate N-acetylglucosaminyl 1-phosphate transferase;UDP-N-acetylglucosaminemdashundecaprenyl-phosphate N-acetylglucosaminephosphotransferase, EC 2.7.8.33
   di-trans,octa-cis-undecaprenyl phosphate + UDP-N-acetyl-alpha-D-glucosamine → N-acetyl-alpha-D-glucosaminyldiphospho-ditrans,octacis-undecaprenol + UMP  (system)
   Genes: WP_006057933.1

Escherichia coli serotype O9a O-antigen biosynthesis
1. undecaprenyl-phosphate N-acetylglucosaminyl 1-phosphate transferase;UDP-N-acetylglucosaminemdashundecaprenyl-phosphate N-acetylglucosaminephosphotransferase, EC 2.7.8.33
   di-trans,octa-cis-undecaprenyl phosphate + UDP-N-acetyl-alpha-D-glucosamine → N-acetyl-alpha-D-glucosaminyldiphospho-ditrans,octacis-undecaprenol + UMP  (system)
   Genes: WP_006057933.1

beta-D-galactosaminyl-(1rarr3)-N-acetyl-alpha-D-galactosamine biosynthesis
1. undecaprenyl-phosphate N-acetylglucosaminyl 1-phosphate transferase;UDP-N-acetylglucosaminemdashundecaprenyl-phosphate N-acetylglucosaminephosphotransferase, EC 2.7.8.33
   di-trans,octa-cis-undecaprenyl phosphate + UDP-N-acetyl-alpha-D-glucosamine → N-acetyl-alpha-D-glucosaminyldiphospho-ditrans,octacis-undecaprenol + UMP  (system)
   Genes: WP_006057933.1

enterobacterial common antigen biosynthesis
1. undecaprenyl-phosphate N-acetylglucosaminyl 1-phosphate transferase;UDP-N-acetylglucosaminemdashundecaprenyl-phosphate N-acetylglucosaminephosphotransferase, EC 2.7.8.33
   di-trans,octa-cis-undecaprenyl phosphate + UDP-N-acetyl-alpha-D-glucosamine → N-acetyl-alpha-D-glucosaminyldiphospho-ditrans,octacis-undecaprenol + UMP  (system)
   Genes: WP_006057933.1

poly(ribitol phosphate) wall teichoic acid biosynthesis II (S. aureus)
1. undecaprenyl-phosphate N-acetylglucosaminyl 1-phosphate transferase;UDP-N-acetylglucosaminemdashundecaprenyl-phosphate N-acetylglucosaminephosphotransferase, EC 2.7.8.33
   di-trans,octa-cis-undecaprenyl phosphate + UDP-N-acetyl-alpha-D-glucosamine → N-acetyl-alpha-D-glucosaminyldiphospho-ditrans,octacis-undecaprenol + UMP  (system)
   Genes: WP_006057933.1
2. glycerol-3-phosphate cytidylyltransferase, EC 2.7.7.39
   CTP + sn-glycerol 3-phosphate + H+ → CDP-glycerol + diphosphate  (system)
   Genes: WP_006058879.1

2-O-alpha-mannosyl-D-glycerate degradation
1. glycerate 2-kinase, EC 2.7.1.165
   ATP + (R)-glycerate → 2-phospho-D-glycerate + ADP + H+  (system)
   Genes: WP_006057702.1 or WP_006058434.1

D-galactarate degradation I
1. tartronate semialdehyde reductase, EC 1.1.1.60
   NADH-P-OR-NOP + H+ + tartronate semialdehyde → (R)-glycerate + NAD(P)+  (system)
   Genes: WP_006060239.1 or WP_039864093.1
2. glycerate 2-kinase, EC 2.7.1.165
   ATP + (R)-glycerate → 2-phospho-D-glycerate + ADP + H+  (system)
   Genes: WP_006057702.1 or WP_006058434.1

D-glucarate degradation I
1. tartronate semialdehyde reductase, EC 1.1.1.60
   NADH-P-OR-NOP + H+ + tartronate semialdehyde → (R)-glycerate + NAD(P)+  (system)
   Genes: WP_006060239.1 or WP_039864093.1
2. glycerate 2-kinase, EC 2.7.1.165
   ATP + (R)-glycerate → 2-phospho-D-glycerate + ADP + H+  (system)
   Genes: WP_006057702.1 or WP_006058434.1

polymyxin A biosynthesis
1. polymyxin A synthetase
   10 ATP + 6-methyloctanoyl-CoA + 6 L-2,4-diaminobutanoate + L-leucine + 3 L-threonine → 10 AMP + coenzyme A + polymyxin A + 10 diphosphate + 11 H+  (system)
   Genes: WP_156788862.1

tetrahydrofolate salvage from 5,10-methenyltetrahydrofolate
1. methenyl tetrahydrofolate cyclohydrolase;methenyltetrahydrofolate cyclohydrolase;5,10-methenyltetrahydrofolate 5-hydrolase (decyclizing);5,10-methenyl-tetrahydropteroyl-[gamma-Glu] 5-hydrolase (decyclizing), EC 3.5.4.9
   5-10-METHENYL-THF-GLU-N + H2O ⇌ FORMYL-THF-GLU-N + H+  (system)
   Genes: WP_006058508.1
2. phosphoribosylglycinamide formyltransferase, EC 2.1.2.2
   N1-(5-phospho-beta-D-ribosyl)glycinamide + FORMYL-THF-GLU-N ⇌ N2-formyl-N1-(5-phospho-beta-D-ribosyl)glycinamide + H+ + H4PteGlun  (system)
   Genes: WP_006060427.1

anhydromuropeptides recycling II
1. beta-N-acetylhexosaminidase;glcNAc-1,6-anhMurNAcaminidase, EC 3.2.1.52
   N-acetyl-beta-D-glucosamine-1,6-anhydro-N-acetyl-beta-D-muramate + H2O → 1,6-anhydro-N-acetyl-beta-muramate + N-acetyl-beta-D-glucosamine  (system)
   Genes: WP_083787578.1

O-antigen building blocks biosynthesis (E. coli)
1. UDP-galactopyranose mutase, EC 5.4.99.9
   UDP-alpha-D-galactose ⇌ UDP-alpha-D-galactofuranose  (system)
   Genes: WP_006059242.1 or WP_006059927.1

UDP-alpha-D-galactofuranose biosynthesis
1. UDP-galactopyranose mutase, EC 5.4.99.9
   UDP-alpha-D-galactose ⇌ UDP-alpha-D-galactofuranose  (system)
   Genes: WP_006059242.1 or WP_006059927.1

mycolyl-arabinogalactan-peptidoglycan complex biosynthesis
1. UDP-glucose 4-epimerase;UDP-galactose 4-epimerase;UDP-D-glucose/UDP-D-galactose 4-epimerase;UDP-glucose-4-epimerase, EC 5.1.3.2
   UDP-alpha-D-glucose ⇌ UDP-alpha-D-galactose  (system)
   Genes: WP_006060160.1
2. UDP-galactopyranose mutase, EC 5.4.99.9
   UDP-alpha-D-galactose ⇌ UDP-alpha-D-galactofuranose  (system)
   Genes: WP_006059242.1 or WP_006059927.1

superpathway of UDP-glucose-derived O-antigen building blocks biosynthesis
1. UDP-glucose 4-epimerase;UDP-galactose 4-epimerase;UDP-D-glucose/UDP-D-galactose 4-epimerase;UDP-glucose-4-epimerase, EC 5.1.3.2
   UDP-alpha-D-glucose ⇌ UDP-alpha-D-galactose  (system)
   Genes: WP_006060160.1
2. UDP-galactopyranose mutase, EC 5.4.99.9
   UDP-alpha-D-galactose ⇌ UDP-alpha-D-galactofuranose  (system)
   Genes: WP_006059242.1 or WP_006059927.1

pectin degradation II
1. D-galacturonate isomerase, EC 5.3.1.12
   aldehydo-D-galacturonate ⇌ D-tagaturonate  (system)
   Genes: WP_039865083.1

TCA cycle I (prokaryotic)
1. fumarase;fumarate hydratase;fumarase C;fumarase A;fumarase B, EC 4.2.1.2
   (S)-malate ⇌ fumarate + H2O  (system)
   Genes: WP_006060099.1
2. citrate synthase, EC 2.3.3.16, 2.3.3.1
   acetyl-CoA + oxaloacetate + H2O → citrate + coenzyme A + H+  (system)
   Genes: WP_006060362.1

TCA cycle IV (2-oxoglutarate decarboxylase)
1. fumarase;fumarate hydratase;fumarase C;fumarase A;fumarase B, EC 4.2.1.2
   (S)-malate ⇌ fumarate + H2O  (system)
   Genes: WP_006060099.1
2. citrate synthase, EC 2.3.3.16, 2.3.3.1
   acetyl-CoA + oxaloacetate + H2O → citrate + coenzyme A + H+  (system)
   Genes: WP_006060362.1

TCA cycle V (2-oxoglutarate:ferredoxin oxidoreductase)
1. fumarase;fumarate hydratase;fumarase C;fumarase A;fumarase B, EC 4.2.1.2
   (S)-malate ⇌ fumarate + H2O  (system)
   Genes: WP_006060099.1
2. citrate synthase, EC 2.3.3.16, 2.3.3.1
   acetyl-CoA + oxaloacetate + H2O → citrate + coenzyme A + H+  (system)
   Genes: WP_006060362.1

TCA cycle VII (acetate-producers)
1. fumarase;fumarate hydratase;fumarase C;fumarase A;fumarase B, EC 4.2.1.2
   (S)-malate ⇌ fumarate + H2O  (system)
   Genes: WP_006060099.1
2. citrate synthase, EC 2.3.3.16, 2.3.3.1
   acetyl-CoA + oxaloacetate + H2O → citrate + coenzyme A + H+  (system)
   Genes: WP_006060362.1

TCA cycle VIII (helicobacter)
1. fumarase;fumarate hydratase;fumarase C;fumarase A;fumarase B, EC 4.2.1.2
   (S)-malate ⇌ fumarate + H2O  (system)
   Genes: WP_006060099.1
2. citrate synthase, EC 2.3.3.16, 2.3.3.1
   acetyl-CoA + oxaloacetate + H2O → citrate + coenzyme A + H+  (system)
   Genes: WP_006060362.1

anaerobic energy metabolism (invertebrates, mitochondrial)
1. fumarase;fumarate hydratase;fumarase C;fumarase A;fumarase B, EC 4.2.1.2
   (S)-malate ⇌ fumarate + H2O  (system)
   Genes: WP_006060099.1

incomplete reductive TCA cycle
1. fumarase;fumarate hydratase;fumarase C;fumarase A;fumarase B, EC 4.2.1.2
   (S)-malate ⇌ fumarate + H2O  (system)
   Genes: WP_006060099.1
2. pyruvate synthase;pyruvate:ferredoxin oxidoreductase;pyruvate ferredoxin oxidoreductase;pyruvate-ferredoxin oxidoreductase, EC 1.2.7.1
   coenzyme A + 2 Oxidized-ferredoxins + pyruvate ⇌ acetyl-CoA + CO2 + H+ + 2 Reduced-ferredoxins  (system)
   Genes: WP_006058902.1

methylaspartate cycle
1. fumarase;fumarate hydratase;fumarase C;fumarase A;fumarase B, EC 4.2.1.2
   (S)-malate ⇌ fumarate + H2O  (system)
   Genes: WP_006060099.1
2. citrate synthase, EC 2.3.3.16, 2.3.3.1
   acetyl-CoA + oxaloacetate + H2O → citrate + coenzyme A + H+  (system)
   Genes: WP_006060362.1

pyruvate fermentation to propanoate I
1. fumarase;fumarate hydratase;fumarase C;fumarase A;fumarase B, EC 4.2.1.2
   (S)-malate ⇌ fumarate + H2O  (system)
   Genes: WP_006060099.1

reductive TCA cycle I
1. fumarase;fumarate hydratase;fumarase C;fumarase A;fumarase B, EC 4.2.1.2
   (S)-malate ⇌ fumarate + H2O  (system)
   Genes: WP_006060099.1
2. pyruvate synthase;pyruvate:ferredoxin oxidoreductase;pyruvate ferredoxin oxidoreductase;pyruvate-ferredoxin oxidoreductase, EC 1.2.7.1
   coenzyme A + 2 Oxidized-ferredoxins + pyruvate ⇌ acetyl-CoA + CO2 + H+ + 2 Reduced-ferredoxins  (system)
   Genes: WP_006058902.1

reductive TCA cycle II
1. fumarase;fumarate hydratase;fumarase C;fumarase A;fumarase B, EC 4.2.1.2
   (S)-malate ⇌ fumarate + H2O  (system)
   Genes: WP_006060099.1
2. pyruvate synthase;pyruvate:ferredoxin oxidoreductase;pyruvate ferredoxin oxidoreductase;pyruvate-ferredoxin oxidoreductase, EC 1.2.7.1
   coenzyme A + 2 Oxidized-ferredoxins + pyruvate ⇌ acetyl-CoA + CO2 + H+ + 2 Reduced-ferredoxins  (system)
   Genes: WP_006058902.1

superpathway of glyoxylate cycle and fatty acid degradation
1. fumarase;fumarate hydratase;fumarase C;fumarase A;fumarase B, EC 4.2.1.2
   (S)-malate ⇌ fumarate + H2O  (system)
   Genes: WP_006060099.1

D-serine degradation
1. 2-iminopropanoate deaminase, EC 3.5.99.10
   2-iminopropanoate + H2O → ammonium + pyruvate  (system)
   Genes: WP_006058241.1 or WP_006060666.1

L-cysteine degradation II
1. 2-iminopropanoate deaminase, EC 3.5.99.10
   2-iminopropanoate + H2O → ammonium + pyruvate  (system)
   Genes: WP_006058241.1 or WP_006060666.1

L-methionine biosynthesis I
1. 2-iminopropanoate deaminase, EC 3.5.99.10
   2-iminopropanoate + H2O → ammonium + pyruvate  (system)
   Genes: WP_006058241.1 or WP_006060666.1

L-serine degradation
1. 2-iminopropanoate deaminase, EC 3.5.99.10
   2-iminopropanoate + H2O → ammonium + pyruvate  (system)
   Genes: WP_006058241.1 or WP_006060666.1

L-tryptophan degradation II (via pyruvate)
1. 2-iminopropanoate deaminase, EC 3.5.99.10
   2-iminopropanoate + H2O → ammonium + pyruvate  (system)
   Genes: WP_006058241.1 or WP_006060666.1

felinine and 3-methyl-3-sulfanylbutan-1-ol biosynthesis
1. 2-iminopropanoate deaminase, EC 3.5.99.10
   2-iminopropanoate + H2O → ammonium + pyruvate  (system)
   Genes: WP_006058241.1 or WP_006060666.1

glutathione-mediated detoxification I
1. 2-iminopropanoate deaminase, EC 3.5.99.10
   2-iminopropanoate + H2O → ammonium + pyruvate  (system)
   Genes: WP_006058241.1 or WP_006060666.1

L-cysteine biosynthesis III (from L-homocysteine)
1. 2-iminobutanoate deaminase, EC 3.5.99.10
   2-iminobutanoate + H+ + H2O → 2-oxobutanoate + ammonium  (system)
   Genes: WP_006058241.1 or WP_006060666.1

L-isoleucine biosynthesis I (from threonine)
1. 2-iminobutanoate deaminase, EC 3.5.99.10
   2-iminobutanoate + H+ + H2O → 2-oxobutanoate + ammonium  (system)
   Genes: WP_006058241.1 or WP_006060666.1
2. (S)-2-aceto-2-hydroxybutanoate synthase;acetohydroxybutanoate synthase;pyruvate:2-oxobutanoate acetaldehydetransferase (decarboxylating), EC 2.2.1.6
   2-oxobutanoate + H+ + pyruvate → (S)-2-aceto-2-hydroxybutanoate + CO2  (system)
   Genes: WP_039864851.1

L-methionine degradation II
1. 2-iminobutanoate deaminase, EC 3.5.99.10
   2-iminobutanoate + H+ + H2O → 2-oxobutanoate + ammonium  (system)
   Genes: WP_006058241.1 or WP_006060666.1

L-threonine degradation I
1. 2-iminobutanoate deaminase, EC 3.5.99.10
   2-iminobutanoate + H+ + H2O → 2-oxobutanoate + ammonium  (system)
   Genes: WP_006058241.1 or WP_006060666.1
2. phosphate propionyltransferase;phosphate propanoyltransferase, EC 2.3.1.222
   propanoyl-CoA + phosphate ⇌ coenzyme A + propanoyl phosphate  (system)
   Genes: WP_006059914.1
   Evidence: PMID 17158662

hypoglycin biosynthesis
1. 2-iminobutanoate deaminase, EC 3.5.99.10
   2-iminobutanoate + H+ + H2O → 2-oxobutanoate + ammonium  (system)
   Genes: WP_006058241.1 or WP_006060666.1

fucose degradation
1. L-fucose isomerase, EC 5.3.1.25
   alpha-L-fucopyranose ⇌ L-fuculose  (system)
   Genes: WP_006059656.1